One subsystem of GCA_000011065.1 (dienerlab/2026_strain_course), a genome-scale metabolic model of an organism or community that the file does not name: 14 reactions and 3 genes.

1. Ribulose Phosphate 3 Epimerase, EC 5.1.3.1
   L-ribulose-5-phosphate ⇌ L-Xylulose 5-phosphate  (cytosol)
   Genes: AE015928_1_4048

2. D-ribose-5-phosphate aldose-ketose-isomerase, EC 5.3.1.6
   ribose-5-phosphate ⇌ D-Ribulose5-phosphate  (cytosol)

3. D-Ribulose-5-phosphate 3-epimerase, EC 5.1.3.1
   D-Ribulose5-phosphate ⇌ D-Xylulose5-phosphate  (cytosol)
   Genes: AE015928_1_4048

4. D-Fructose 6-phosphate:D-glyceraldehyde-3-phosphate glycolaldehyde transferase, EC 2.2.1.1
   D-fructose-6-phosphate + Glyceraldehyde3-phosphate ⇌ D-Xylulose5-phosphate + D-Erythrose4-phosphate  (cytosol)
   Genes: AE015928_1_355

5. Sedoheptulose-7-phosphate:D-glyceraldehyde-3-phosphate glycolaldehyde transferase, EC 2.2.1.1
   Glyceraldehyde3-phosphate + Sedoheptulose7-phosphate ⇌ ribose-5-phosphate + D-Xylulose5-phosphate  (cytosol)
   Genes: AE015928_1_355

6. sedoheptulose-7-phosphate:D-glyceraldehyde-3-phosphate glycolaldehydetransferase, EC 2.2.1.1
   ribose-5-phosphate + Aminofructose 6-phosphate ⇌ Sedoheptulose7-phosphate + Iminoerythrose 4-phosphate  (cytosol)
   Genes: AE015928_1_355

7. sedoheptulose-7-phosphate:D-glyceraldehyde-3-phosphate glyceronetransferase, EC 2.2.1.2
   Glyceraldehyde3-phosphate + Sedoheptulose7-phosphate ⇌ D-fructose-6-phosphate + D-Erythrose4-phosphate  (cytosol)
   Genes: AE015928_1_1700

8. beta-D-Fructose 6-phosphate:D-glyceraldehyde-3-phosphate glycolaldehyde transferase, EC 2.2.1.1
   Glyceraldehyde3-phosphate + 6-O-phosphonato-beta-D-fructofuranose ⇌ D-Xylulose5-phosphate + D-Erythrose4-phosphate  (cytosol)
   Genes: AE015928_1_355

9. D-xylulose-5-phosphate:thiamin diphosphate glycolaldehydetransferase, EC 2.2.1.1
   TPP + D-Xylulose5-phosphate ⇌ Glyceraldehyde3-phosphate + 2-(1,2-Dihydroxyethyl)-TPP  (cytosol)
   Genes: AE015928_1_355

10. Sedoheptulose-7-phosphate:D-glyceraldehyde-3-phosphate glycolaldehyde transferase, EC 2.2.1.1
   Glyceraldehyde3-phosphate + Sedoheptulose7-phosphate ⇌ D-Xylulose5-phosphate + alpha-D-Ribose 5-phosphate  (cytosol)
   Genes: AE015928_1_355

11. D-ribose-5-phosphate aldose-ketose-isomerase, EC 5.3.1.6
   alpha-D-Ribose 5-phosphate ⇌ D-Ribulose5-phosphate  (cytosol)

12. sedoheptulose-7-phosphate:D-glyceraldehyde-3-phosphate glycolaldehydetransferase, EC 2.2.1.1
   Aminofructose 6-phosphate + alpha-D-Ribose 5-phosphate ⇌ Sedoheptulose7-phosphate + Iminoerythrose 4-phosphate  (cytosol)
   Genes: AE015928_1_355

13. D-Sedoheptulose-7-phosphate:thiamin diphosphate glycolaldehydetransferase, EC 2.2.1.1
   TPP + Sedoheptulose7-phosphate ⇌ ribose-5-phosphate + 2-(1,2-Dihydroxyethyl)-TPP  (cytosol)
   Genes: AE015928_1_355

14. D-Sedoheptulose-7-phosphate:thiamin diphosphate glycolaldehydetransferase, EC 2.2.1.1
   TPP + Sedoheptulose7-phosphate ⇌ 2-(1,2-Dihydroxyethyl)-TPP + alpha-D-Ribose 5-phosphate  (cytosol)
   Genes: AE015928_1_355

Subsystem: pentose phosphate pathway (non-oxidative branch)